One subsystem of Gut microbiome atlas model msp_0601c, a genome-scale metabolic model of Anaerofustis stercorihominis (metagenomic species pangenome msp_0601c): 11 reactions.
The model file names no subsystems; reactions are grouped by the subsystem or pathway that their identifiers have in BiGG, VMH, KEGG or MetaCyc, so a group may be only a fragment of its pathway.

reaction | equation | compartment | EC | gene rule | PMID
D-Glucitol:NAD+ 2-oxidoreductase | NAD + Sorbitol <=> NADH + H+ + D-Fructose | cytosol | 1.1.1.14, 1.1.1.15 | - | -
Protein-N(pai)-phosphohistidine:sugar N(pai)-phosphotransferase | H+ + D-Fructose + Protein N-pros-phosphohistidine => D-fructose-1-phosphate + Protein histidine | cytosol | 2.7.1.69 | - | -
ATP:D-fructose-1-phosphate 6-phosphotransferase | ATP + D-fructose-1-phosphate => ADP + D-fructose-1,6-bisphosphate | cytosol | 2.7.1.56 | - | -
D-Fructose 1-phosphate D-glyceraldehyde-3-phosphate-lyase | D-fructose-1-phosphate => Glycerone-phosphate + D-Glyceraldehyde | cytosol | 4.1.2.13 | - | -
L-Fuculose-1-phosphate lactaldehyde-lyase | L-Fuculose1-phosphate <=> Glycerone-phosphate + L-Lactaldehyde | cytosol | 4.1.2.17 | - | -
ATP:D-glyceraldehyde 3-phosphotransferase | ATP + D-Glyceraldehyde => ADP + Glyceraldehyde3-phosphate | cytosol | 2.7.1.28 | - | -
Protein-N(pai)-phosphohistidine:sugar N(pai)-phosphotransferase | H+ + D-Mannose + Protein N-pros-phosphohistidine => D-mannose-6-phosphate + Protein histidine | cytosol | 2.7.1.69 | - | -
D-Mannose 6-phosphate 1,6-phosphomutase | D-mannose-6-phosphate <=> D-Mannose1-phosphate | cytosol | 5.4.2.8 | - | -
GTP:alpha-D-mannose-1-phosphate guanylyltransferase | GTP + D-Mannose1-phosphate <=> PPi + GDP-mannose | cytosol | 2.7.7.13 | - | -
Protein-N(pai)-phosphohistidine:sugar N(pai)-phosphotransferase | H+ + D-Mannitol + Protein N-pros-phosphohistidine => D-mannitol-1-phosphate + Protein histidine | cytosol | 2.7.1.69 | - | -
Protein-N(pai)-phosphohistidine:sugar N(pai)-phosphotransferase | H+ + Sorbitol + Protein N-pros-phosphohistidine => Sorbitol 6-phosphate + Protein histidine | cytosol | 2.7.1.69 | - | -

Subsystem: Fructose and mannose metabolism